Model Exported from COBRA Toolbox (emilpaulitz/PCM): Oxidative phosphate pentose cycle
Organism: an organism or community that the file does not name
22 reactions and 10 genes.

1. D-ribose-5-phosphate aldose-ketose-isomerase, EC 5.3.1.6
   D-Ribose 5-phosphate + 0.000129888 prot_G00714 → Ribulose 5-phosphate  (chloroplast)
   Genes: ATN13_3G13900

2. D-ribose-5-phosphate aldose-ketose-isomerase (reversible), EC 5.3.1.6
   Ribulose 5-phosphate + 0.00196342 prot_G00714 → D-Ribose 5-phosphate  (chloroplast)
   Genes: ATN13_3G13900

3. D-sedoheptulose-7-phosphate:thiamin diphosphate glycolaldehydetransferase (reversible), EC 2.2.1.1
   D-Ribose 5-phosphate + alpha,beta-Dihydroxyethyl-TPP + 0.173234 prot_G00441 → ThPP, Thiamine pyrophosphate + 2 H+, proton + Sedoheptulose 7-phosphate  (chloroplast)
   Genes: ATN13_2G44400

4. D-xylulose-5-phosphate:thiamin diphosphate glycolaldehydetransferase;, EC 2.2.1.1
   ThPP, Thiamine pyrophosphate + 2 H+, proton + Xylulose 5-phosphate + 0.173234 prot_G00441 → Glyceraldehyde 3-phosphate + alpha,beta-Dihydroxyethyl-TPP  (chloroplast)
   Genes: ATN13_2G44400

5. D-xylulose-5-phosphate:thiamin diphosphate glycolaldehydetransferase; (reversible), EC 2.2.1.1
   Glyceraldehyde 3-phosphate + alpha,beta-Dihydroxyethyl-TPP + 0.173234 prot_G00441 → ThPP, Thiamine pyrophosphate + 2 H+, proton + Xylulose 5-phosphate  (chloroplast)
   Genes: ATN13_2G44400

6. D-xylulose-5-phosphate:thiamin diphosphate glycolaldehydetransferase;, EC 2.2.1.1
   ThPP, Thiamine pyrophosphate + 2 H+, proton + Xylulose 5-phosphate + 0.173354 prot_G00661 → Glyceraldehyde 3-phosphate + alpha,beta-Dihydroxyethyl-TPP  (chloroplast)
   Genes: ATN13_3G55910

7. D-xylulose-5-phosphate:thiamin diphosphate glycolaldehydetransferase; (reversible), EC 2.2.1.1
   Glyceraldehyde 3-phosphate + alpha,beta-Dihydroxyethyl-TPP + 0.173354 prot_G00661 → ThPP, Thiamine pyrophosphate + 2 H+, proton + Xylulose 5-phosphate  (chloroplast)
   Genes: ATN13_3G55910

8. D-sedoheptulose-7-phosphate:thiamin diphosphate glycolaldehydetransferase, EC 2.2.1.1
   ThPP, Thiamine pyrophosphate + 2 H+, proton + Sedoheptulose 7-phosphate + 0.173234 prot_G00441 → D-Ribose 5-phosphate + alpha,beta-Dihydroxyethyl-TPP  (chloroplast)
   Genes: ATN13_2G44400

9. D-sedoheptulose-7-phosphate:thiamin diphosphate glycolaldehydetransferase (reversible), EC 2.2.1.1
   D-Ribose 5-phosphate + alpha,beta-Dihydroxyethyl-TPP + 0.173354 prot_G00661 → ThPP, Thiamine pyrophosphate + 2 H+, proton + Sedoheptulose 7-phosphate  (chloroplast)
   Genes: ATN13_3G55910

10. D-sedoheptulose-7-phosphate:thiamin diphosphate glycolaldehydetransferase, EC 2.2.1.1
   ThPP, Thiamine pyrophosphate + 2 H+, proton + Sedoheptulose 7-phosphate + 0.173354 prot_G00661 → D-Ribose 5-phosphate + alpha,beta-Dihydroxyethyl-TPP  (chloroplast)
   Genes: ATN13_3G55910

11. alpha-D-Glucose 6-phosphate ketol-isomerase (reversible), EC 5.3.1.9, 5.1.3.15
   2 H+, proton + beta-D-glucose 6-phosphate + 0.0348543 prot_G01160 → alpha-D-Glucose 6-phosphate  (chloroplast)
   Genes: ATN13_4G31630

12. alpha-D-Glucose 6-phosphate ketol-isomerase, EC 5.3.1.9, 5.1.3.15
   alpha-D-Glucose 6-phosphate + 0.00797179 prot_G01160 → 2 H+, proton + beta-D-glucose 6-phosphate  (chloroplast)
   Genes: ATN13_4G31630

13. sedoheptulose-7-phosphate:D-glyceraldehyde-3-phosphate glyceronetransferase, EC 2.2.1.2
   2 H+, proton + Glyceraldehyde 3-phosphate + Sedoheptulose 7-phosphate + 0.849979 prot_G01431 → D-Fructose 6-phosphate + Erythrose 4-phosphate  (chloroplast)
   Genes: ATN13_5G21230

14. alpha-D-Glucose 6-phosphate ketol-isomerase (reversible), EC 5.3.1.9
   D-Fructose 6-phosphate + 0.0239154 prot_G01160 → alpha-D-Glucose 6-phosphate  (chloroplast)
   Genes: ATN13_4G31630

15. alpha-D-Glucose 6-phosphate ketol-isomerase, EC 5.3.1.9
   alpha-D-Glucose 6-phosphate + 0.00466817 prot_G01160 → D-Fructose 6-phosphate  (chloroplast)
   Genes: ATN13_4G31630

16. sedoheptulose-7-phosphate:D-glyceraldehyde-3-phosphate glyceronetransferase (reversible), EC 2.2.1.2
   D-Fructose 6-phosphate + Erythrose 4-phosphate + 0.495503 prot_G01431 → 2 H+, proton + Glyceraldehyde 3-phosphate + Sedoheptulose 7-phosphate  (chloroplast)
   Genes: ATN13_5G21230

17. beta-D-glucose-6-phosphate:NADP+ 1-oxoreductase, EC 1.1.1.49
   Nicotinamide adenine dinucleotide phosphate + beta-D-glucose 6-phosphate + 0.00204656 prot_G00352 → Nicotinamide adenine dinucleotide phosphate - reduced + H+, proton + Glucono-delta-lactone-6-phosphate  (chloroplast)
   Genes: ATN13_1G18320

18. beta-D-glucose-6-phosphate:NADP+ 1-oxoreductase, EC 1.1.1.49
   Nicotinamide adenine dinucleotide phosphate + beta-D-glucose 6-phosphate + 0.00196149 prot_G00327 → Nicotinamide adenine dinucleotide phosphate - reduced + H+, proton + Glucono-delta-lactone-6-phosphate  (chloroplast)
   Genes: ATN13_1G32600

19. beta-D-glucose-6-phosphate:NADP+ 1-oxoreductase, EC 1.1.1.49
   Nicotinamide adenine dinucleotide phosphate + beta-D-glucose 6-phosphate + 0.00195767 prot_G01395 → Nicotinamide adenine dinucleotide phosphate - reduced + H+, proton + Glucono-delta-lactone-6-phosphate  (chloroplast)
   Genes: ATN13_5G20940

20. beta-D-glucose-6-phosphate:NADP+ 1-oxoreductase, EC 1.1.1.49
   Nicotinamide adenine dinucleotide phosphate + beta-D-glucose 6-phosphate + 0.00190955 prot_G01209 → Nicotinamide adenine dinucleotide phosphate - reduced + H+, proton + Glucono-delta-lactone-6-phosphate  (chloroplast)
   Genes: ATN13_5G36270

21. D-Ribulose-5-phosphate 3-epimerase (reversible), EC 5.1.3.1
   Xylulose 5-phosphate + 0.000975235 prot_G01461 → Ribulose 5-phosphate  (chloroplast)
   Genes: ATN13_5G60290

22. D-Ribulose-5-phosphate 3-epimerase, EC 5.1.3.1
   Ribulose 5-phosphate + 0.000975235 prot_G01461 → Xylulose 5-phosphate  (chloroplast)
   Genes: ATN13_5G60290

Genes: ATN13_3G13900, ATN13_5G60290, ATN13_1G18320, ATN13_1G32600, ATN13_5G20940, ATN13_5G36270, ATN13_4G31630, ATN13_2G44400, ATN13_3G55910, ATN13_5G21230